Lightreactions in an organism or community that the file does not name (part 5 of 52)
Subsystem of Model Exported from COBRA Toolbox (emilpaulitz/PCM), a genome-scale metabolic model of an organism or community that the file does not name. It holds 1629 reactions and 110 genes.

253. ATPase (ATPase_h_EXP_212), EC 3.6.3.14
   Adenosine 5-diphosphate [chloroplast] + Orthophosphate [chloroplast] + 4 H+, proton [thylakoidLumen] + 0.0328775 prot_G01660 [chloroplast] + 0.032 prot_G01667 [chloroplast] + 0.00481268 prot_G01697 [chloroplast] + 0.00463818 prot_G01715 [chloroplast] + 0.0162728 prot_G01735 [chloroplast] + 0.0149979 prot_P56759 [chloroplast] → H2O, water [chloroplast] + Adenosine 5-triphosphate [chloroplast] + 3 H+, proton [chloroplast]
   Genes: ATSah_0_CG10050 and ATSah_0_CG10280 and ATSah_0_CG10440 and ATSah_0_CG10810 and ATSah_0_CG11400 and AtCg00130

254. ATPase (reversible) (ATPase_h_REV_EXP_212), EC 3.6.3.14
   H2O, water [chloroplast] + Adenosine 5-triphosphate [chloroplast] + 3 H+, proton [chloroplast] + 0.0328775 prot_G01660 [chloroplast] + 0.032 prot_G01667 [chloroplast] + 0.00481268 prot_G01697 [chloroplast] + 0.00463818 prot_G01715 [chloroplast] + 0.0162728 prot_G01735 [chloroplast] + 0.0149979 prot_P56759 [chloroplast] → Adenosine 5-diphosphate [chloroplast] + Orthophosphate [chloroplast] + 4 H+, proton [thylakoidLumen]
   Genes: ATSah_0_CG10050 and ATSah_0_CG10280 and ATSah_0_CG10440 and ATSah_0_CG10810 and ATSah_0_CG11400 and AtCg00130

255. ATPase (ATPase_h_EXP_213), EC 3.6.3.14
   Adenosine 5-diphosphate [chloroplast] + Orthophosphate [chloroplast] + 4 H+, proton [thylakoidLumen] + 0.0328775 prot_G01576 [chloroplast] + 0.0162728 prot_G01638 [chloroplast] + 0.0320114 prot_G01710 [chloroplast] + 0.00463818 prot_G01715 [chloroplast] + 0.00481268 prot_G01720 [chloroplast] + 0.0149979 prot_P56759 [chloroplast] → H2O, water [chloroplast] + Adenosine 5-triphosphate [chloroplast] + 3 H+, proton [chloroplast]
   Genes: ATSah_0_CG10170 and ATSah_0_CG10290 and ATSah_0_CG10390 and ATSah_0_CG10720 and ATSah_0_CG11400 and AtCg00130

256. ATPase (reversible) (ATPase_h_REV_EXP_213), EC 3.6.3.14
   H2O, water [chloroplast] + Adenosine 5-triphosphate [chloroplast] + 3 H+, proton [chloroplast] + 0.0328775 prot_G01576 [chloroplast] + 0.0162728 prot_G01638 [chloroplast] + 0.0320114 prot_G01710 [chloroplast] + 0.00463818 prot_G01715 [chloroplast] + 0.00481268 prot_G01720 [chloroplast] + 0.0149979 prot_P56759 [chloroplast] → Adenosine 5-diphosphate [chloroplast] + Orthophosphate [chloroplast] + 4 H+, proton [thylakoidLumen]
   Genes: ATSah_0_CG10170 and ATSah_0_CG10290 and ATSah_0_CG10390 and ATSah_0_CG10720 and ATSah_0_CG11400 and AtCg00130

257. ATPase (ATPase_h_EXP_214), EC 3.6.3.14
   Adenosine 5-diphosphate [chloroplast] + Orthophosphate [chloroplast] + 4 H+, proton [thylakoidLumen] + 0.0328775 prot_G01576 [chloroplast] + 0.0162728 prot_G01638 [chloroplast] + 0.00481268 prot_G01697 [chloroplast] + 0.00463818 prot_G01715 [chloroplast] + 0.032 prot_G01736 [chloroplast] + 0.0149979 prot_P56759 [chloroplast] → H2O, water [chloroplast] + Adenosine 5-triphosphate [chloroplast] + 3 H+, proton [chloroplast]
   Genes: ATSah_0_CG10170 and ATSah_0_CG10280 and ATSah_0_CG10390 and ATSah_0_CG10730 and ATSah_0_CG11400 and AtCg00130

258. ATPase (reversible) (ATPase_h_REV_EXP_214), EC 3.6.3.14
   H2O, water [chloroplast] + Adenosine 5-triphosphate [chloroplast] + 3 H+, proton [chloroplast] + 0.0328775 prot_G01576 [chloroplast] + 0.0162728 prot_G01638 [chloroplast] + 0.00481268 prot_G01697 [chloroplast] + 0.00463818 prot_G01715 [chloroplast] + 0.032 prot_G01736 [chloroplast] + 0.0149979 prot_P56759 [chloroplast] → Adenosine 5-diphosphate [chloroplast] + Orthophosphate [chloroplast] + 4 H+, proton [thylakoidLumen]
   Genes: ATSah_0_CG10170 and ATSah_0_CG10280 and ATSah_0_CG10390 and ATSah_0_CG10730 and ATSah_0_CG11400 and AtCg00130

259. ATPase (ATPase_h_EXP_215), EC 3.6.3.14
   Adenosine 5-diphosphate [chloroplast] + Orthophosphate [chloroplast] + 4 H+, proton [thylakoidLumen] + 0.0320114 prot_G01710 [chloroplast] + 0.00463818 prot_G01715 [chloroplast] + 0.0328775 prot_G01716 [chloroplast] + 0.00481268 prot_G01720 [chloroplast] + 0.0162728 prot_G01727 [chloroplast] + 0.0149979 prot_P56759 [chloroplast] → H2O, water [chloroplast] + Adenosine 5-triphosphate [chloroplast] + 3 H+, proton [chloroplast]
   Genes: ATSah_0_CG10160 and ATSah_0_CG10290 and ATSah_0_CG10400 and ATSah_0_CG10720 and ATSah_0_CG11400 and AtCg00130

260. ATPase (reversible) (ATPase_h_REV_EXP_215), EC 3.6.3.14
   H2O, water [chloroplast] + Adenosine 5-triphosphate [chloroplast] + 3 H+, proton [chloroplast] + 0.0320114 prot_G01710 [chloroplast] + 0.00463818 prot_G01715 [chloroplast] + 0.0328775 prot_G01716 [chloroplast] + 0.00481268 prot_G01720 [chloroplast] + 0.0162728 prot_G01727 [chloroplast] + 0.0149979 prot_P56759 [chloroplast] → Adenosine 5-diphosphate [chloroplast] + Orthophosphate [chloroplast] + 4 H+, proton [thylakoidLumen]
   Genes: ATSah_0_CG10160 and ATSah_0_CG10290 and ATSah_0_CG10400 and ATSah_0_CG10720 and ATSah_0_CG11400 and AtCg00130

261. ATPase (ATPase_h_EXP_216), EC 3.6.3.14
   Adenosine 5-diphosphate [chloroplast] + Orthophosphate [chloroplast] + 4 H+, proton [thylakoidLumen] + 0.00481268 prot_G01697 [chloroplast] + 0.00463818 prot_G01715 [chloroplast] + 0.0328775 prot_G01716 [chloroplast] + 0.0162728 prot_G01727 [chloroplast] + 0.032 prot_G01736 [chloroplast] + 0.0149979 prot_P56759 [chloroplast] → H2O, water [chloroplast] + Adenosine 5-triphosphate [chloroplast] + 3 H+, proton [chloroplast]
   Genes: ATSah_0_CG10160 and ATSah_0_CG10280 and ATSah_0_CG10400 and ATSah_0_CG10730 and ATSah_0_CG11400 and AtCg00130

262. ATPase (reversible) (ATPase_h_REV_EXP_216), EC 3.6.3.14
   H2O, water [chloroplast] + Adenosine 5-triphosphate [chloroplast] + 3 H+, proton [chloroplast] + 0.00481268 prot_G01697 [chloroplast] + 0.00463818 prot_G01715 [chloroplast] + 0.0328775 prot_G01716 [chloroplast] + 0.0162728 prot_G01727 [chloroplast] + 0.032 prot_G01736 [chloroplast] + 0.0149979 prot_P56759 [chloroplast] → Adenosine 5-diphosphate [chloroplast] + Orthophosphate [chloroplast] + 4 H+, proton [thylakoidLumen]
   Genes: ATSah_0_CG10160 and ATSah_0_CG10280 and ATSah_0_CG10400 and ATSah_0_CG10730 and ATSah_0_CG11400 and AtCg00130

263. ATPase (ATPase_h_EXP_217), EC 3.6.3.14
   Adenosine 5-diphosphate [chloroplast] + Orthophosphate [chloroplast] + 4 H+, proton [thylakoidLumen] + 0.0328775 prot_G01660 [chloroplast] + 0.0162728 prot_G01708 [chloroplast] + 0.00463818 prot_G01715 [chloroplast] + 0.00481268 prot_G01720 [chloroplast] + 0.032 prot_G01736 [chloroplast] + 0.0149979 prot_P56759 [chloroplast] → H2O, water [chloroplast] + Adenosine 5-triphosphate [chloroplast] + 3 H+, proton [chloroplast]
   Genes: ATSah_0_CG10050 and ATSah_0_CG10060 and ATSah_0_CG10720 and ATSah_0_CG10730 and ATSah_0_CG11400 and AtCg00130

264. ATPase (reversible) (ATPase_h_REV_EXP_217), EC 3.6.3.14
   H2O, water [chloroplast] + Adenosine 5-triphosphate [chloroplast] + 3 H+, proton [chloroplast] + 0.0328775 prot_G01660 [chloroplast] + 0.0162728 prot_G01708 [chloroplast] + 0.00463818 prot_G01715 [chloroplast] + 0.00481268 prot_G01720 [chloroplast] + 0.032 prot_G01736 [chloroplast] + 0.0149979 prot_P56759 [chloroplast] → Adenosine 5-diphosphate [chloroplast] + Orthophosphate [chloroplast] + 4 H+, proton [thylakoidLumen]
   Genes: ATSah_0_CG10050 and ATSah_0_CG10060 and ATSah_0_CG10720 and ATSah_0_CG10730 and ATSah_0_CG11400 and AtCg00130

265. ATPase (ATPase_h_EXP_218), EC 3.6.3.14
   Adenosine 5-diphosphate [chloroplast] + Orthophosphate [chloroplast] + 4 H+, proton [thylakoidLumen] + 0.0328775 prot_G01576 [chloroplast] + 0.00481268 prot_G01586 [chloroplast] + 0.0162728 prot_G01708 [chloroplast] + 0.0320114 prot_G01710 [chloroplast] + 0.00463818 prot_G01715 [chloroplast] + 0.0149979 prot_P56759 [chloroplast] → H2O, water [chloroplast] + Adenosine 5-triphosphate [chloroplast] + 3 H+, proton [chloroplast]
   Genes: ATSah_0_CG10060 and ATSah_0_CG10290 and ATSah_0_CG10390 and ATSah_0_CG10800 and ATSah_0_CG11400 and AtCg00130

266. ATPase (reversible) (ATPase_h_REV_EXP_218), EC 3.6.3.14
   H2O, water [chloroplast] + Adenosine 5-triphosphate [chloroplast] + 3 H+, proton [chloroplast] + 0.0328775 prot_G01576 [chloroplast] + 0.00481268 prot_G01586 [chloroplast] + 0.0162728 prot_G01708 [chloroplast] + 0.0320114 prot_G01710 [chloroplast] + 0.00463818 prot_G01715 [chloroplast] + 0.0149979 prot_P56759 [chloroplast] → Adenosine 5-diphosphate [chloroplast] + Orthophosphate [chloroplast] + 4 H+, proton [thylakoidLumen]
   Genes: ATSah_0_CG10060 and ATSah_0_CG10290 and ATSah_0_CG10390 and ATSah_0_CG10800 and ATSah_0_CG11400 and AtCg00130

267. ATPase (ATPase_h_EXP_219), EC 3.6.3.14
   Adenosine 5-diphosphate [chloroplast] + Orthophosphate [chloroplast] + 4 H+, proton [thylakoidLumen] + 0.0328775 prot_G01576 [chloroplast] + 0.032 prot_G01667 [chloroplast] + 0.00481268 prot_G01697 [chloroplast] + 0.0162728 prot_G01708 [chloroplast] + 0.00463818 prot_G01715 [chloroplast] + 0.0149979 prot_P56759 [chloroplast] → H2O, water [chloroplast] + Adenosine 5-triphosphate [chloroplast] + 3 H+, proton [chloroplast]
   Genes: ATSah_0_CG10060 and ATSah_0_CG10280 and ATSah_0_CG10390 and ATSah_0_CG10810 and ATSah_0_CG11400 and AtCg00130

268. ATPase (reversible) (ATPase_h_REV_EXP_219), EC 3.6.3.14
   H2O, water [chloroplast] + Adenosine 5-triphosphate [chloroplast] + 3 H+, proton [chloroplast] + 0.0328775 prot_G01576 [chloroplast] + 0.032 prot_G01667 [chloroplast] + 0.00481268 prot_G01697 [chloroplast] + 0.0162728 prot_G01708 [chloroplast] + 0.00463818 prot_G01715 [chloroplast] + 0.0149979 prot_P56759 [chloroplast] → Adenosine 5-diphosphate [chloroplast] + Orthophosphate [chloroplast] + 4 H+, proton [thylakoidLumen]
   Genes: ATSah_0_CG10060 and ATSah_0_CG10280 and ATSah_0_CG10390 and ATSah_0_CG10810 and ATSah_0_CG11400 and AtCg00130

269. ATPase (ATPase_h_EXP_22), EC 3.6.3.14
   Adenosine 5-diphosphate [chloroplast] + Orthophosphate [chloroplast] + 4 H+, proton [thylakoidLumen] + 0.0328775 prot_G01576 [chloroplast] + 0.0162728 prot_G01585 [chloroplast] + 0.032 prot_G01667 [chloroplast] + 0.00463818 prot_G01715 [chloroplast] + 0.00481268 prot_G01720 [chloroplast] + 0.0149979 prot_P56759 [chloroplast] → H2O, water [chloroplast] + Adenosine 5-triphosphate [chloroplast] + 3 H+, proton [chloroplast]
   Genes: ATSah_0_CG10390 and ATSah_0_CG10720 and ATSah_0_CG10810 and ATSah_0_CG11390 and ATSah_0_CG11400 and AtCg00130

270. ATPase (reversible) (ATPase_h_REV_EXP_22), EC 3.6.3.14
   H2O, water [chloroplast] + Adenosine 5-triphosphate [chloroplast] + 3 H+, proton [chloroplast] + 0.0328775 prot_G01576 [chloroplast] + 0.0162728 prot_G01585 [chloroplast] + 0.032 prot_G01667 [chloroplast] + 0.00463818 prot_G01715 [chloroplast] + 0.00481268 prot_G01720 [chloroplast] + 0.0149979 prot_P56759 [chloroplast] → Adenosine 5-diphosphate [chloroplast] + Orthophosphate [chloroplast] + 4 H+, proton [thylakoidLumen]
   Genes: ATSah_0_CG10390 and ATSah_0_CG10720 and ATSah_0_CG10810 and ATSah_0_CG11390 and ATSah_0_CG11400 and AtCg00130

271. ATPase (ATPase_h_EXP_220), EC 3.6.3.14
   Adenosine 5-diphosphate [chloroplast] + Orthophosphate [chloroplast] + 4 H+, proton [thylakoidLumen] + 0.00481268 prot_G01586 [chloroplast] + 0.0328775 prot_G01660 [chloroplast] + 0.0320114 prot_G01710 [chloroplast] + 0.00463818 prot_G01715 [chloroplast] + 0.0162728 prot_G01727 [chloroplast] + 0.0149979 prot_P56759 [chloroplast] → H2O, water [chloroplast] + Adenosine 5-triphosphate [chloroplast] + 3 H+, proton [chloroplast]
   Genes: ATSah_0_CG10050 and ATSah_0_CG10290 and ATSah_0_CG10400 and ATSah_0_CG10800 and ATSah_0_CG11400 and AtCg00130

272. ATPase (reversible) (ATPase_h_REV_EXP_220), EC 3.6.3.14
   H2O, water [chloroplast] + Adenosine 5-triphosphate [chloroplast] + 3 H+, proton [chloroplast] + 0.00481268 prot_G01586 [chloroplast] + 0.0328775 prot_G01660 [chloroplast] + 0.0320114 prot_G01710 [chloroplast] + 0.00463818 prot_G01715 [chloroplast] + 0.0162728 prot_G01727 [chloroplast] + 0.0149979 prot_P56759 [chloroplast] → Adenosine 5-diphosphate [chloroplast] + Orthophosphate [chloroplast] + 4 H+, proton [thylakoidLumen]
   Genes: ATSah_0_CG10050 and ATSah_0_CG10290 and ATSah_0_CG10400 and ATSah_0_CG10800 and ATSah_0_CG11400 and AtCg00130

273. ATPase (ATPase_h_EXP_221), EC 3.6.3.14
   Adenosine 5-diphosphate [chloroplast] + Orthophosphate [chloroplast] + 4 H+, proton [thylakoidLumen] + 0.0328775 prot_G01660 [chloroplast] + 0.032 prot_G01667 [chloroplast] + 0.00481268 prot_G01697 [chloroplast] + 0.00463818 prot_G01715 [chloroplast] + 0.0162728 prot_G01727 [chloroplast] + 0.0149979 prot_P56759 [chloroplast] → H2O, water [chloroplast] + Adenosine 5-triphosphate [chloroplast] + 3 H+, proton [chloroplast]
   Genes: ATSah_0_CG10050 and ATSah_0_CG10280 and ATSah_0_CG10400 and ATSah_0_CG10810 and ATSah_0_CG11400 and AtCg00130

274. ATPase (reversible) (ATPase_h_REV_EXP_221), EC 3.6.3.14
   H2O, water [chloroplast] + Adenosine 5-triphosphate [chloroplast] + 3 H+, proton [chloroplast] + 0.0328775 prot_G01660 [chloroplast] + 0.032 prot_G01667 [chloroplast] + 0.00481268 prot_G01697 [chloroplast] + 0.00463818 prot_G01715 [chloroplast] + 0.0162728 prot_G01727 [chloroplast] + 0.0149979 prot_P56759 [chloroplast] → Adenosine 5-diphosphate [chloroplast] + Orthophosphate [chloroplast] + 4 H+, proton [thylakoidLumen]
   Genes: ATSah_0_CG10050 and ATSah_0_CG10280 and ATSah_0_CG10400 and ATSah_0_CG10810 and ATSah_0_CG11400 and AtCg00130

275. ATPase (ATPase_h_EXP_222), EC 3.6.3.14
   Adenosine 5-diphosphate [chloroplast] + Orthophosphate [chloroplast] + 4 H+, proton [thylakoidLumen] + 0.0162728 prot_G01638 [chloroplast] + 0.0328775 prot_G01682 [chloroplast] + 0.0320114 prot_G01710 [chloroplast] + 0.00463818 prot_G01715 [chloroplast] + 0.00481268 prot_G01720 [chloroplast] + 0.0149979 prot_P56759 [chloroplast] → H2O, water [chloroplast] + Adenosine 5-triphosphate [chloroplast] + 3 H+, proton [chloroplast]
   Genes: ATSah_0_CG10170 and ATSah_0_CG10290 and ATSah_0_CG10350 and ATSah_0_CG10720 and ATSah_0_CG11400 and AtCg00130

276. ATPase (reversible) (ATPase_h_REV_EXP_222), EC 3.6.3.14
   H2O, water [chloroplast] + Adenosine 5-triphosphate [chloroplast] + 3 H+, proton [chloroplast] + 0.0162728 prot_G01638 [chloroplast] + 0.0328775 prot_G01682 [chloroplast] + 0.0320114 prot_G01710 [chloroplast] + 0.00463818 prot_G01715 [chloroplast] + 0.00481268 prot_G01720 [chloroplast] + 0.0149979 prot_P56759 [chloroplast] → Adenosine 5-diphosphate [chloroplast] + Orthophosphate [chloroplast] + 4 H+, proton [thylakoidLumen]
   Genes: ATSah_0_CG10170 and ATSah_0_CG10290 and ATSah_0_CG10350 and ATSah_0_CG10720 and ATSah_0_CG11400 and AtCg00130

277. ATPase (ATPase_h_EXP_223), EC 3.6.3.14
   Adenosine 5-diphosphate [chloroplast] + Orthophosphate [chloroplast] + 4 H+, proton [thylakoidLumen] + 0.0162728 prot_G01638 [chloroplast] + 0.0328775 prot_G01682 [chloroplast] + 0.00481268 prot_G01697 [chloroplast] + 0.00463818 prot_G01715 [chloroplast] + 0.032 prot_G01736 [chloroplast] + 0.0149979 prot_P56759 [chloroplast] → H2O, water [chloroplast] + Adenosine 5-triphosphate [chloroplast] + 3 H+, proton [chloroplast]
   Genes: ATSah_0_CG10170 and ATSah_0_CG10280 and ATSah_0_CG10350 and ATSah_0_CG10730 and ATSah_0_CG11400 and AtCg00130

278. ATPase (reversible) (ATPase_h_REV_EXP_223), EC 3.6.3.14
   H2O, water [chloroplast] + Adenosine 5-triphosphate [chloroplast] + 3 H+, proton [chloroplast] + 0.0162728 prot_G01638 [chloroplast] + 0.0328775 prot_G01682 [chloroplast] + 0.00481268 prot_G01697 [chloroplast] + 0.00463818 prot_G01715 [chloroplast] + 0.032 prot_G01736 [chloroplast] + 0.0149979 prot_P56759 [chloroplast] → Adenosine 5-diphosphate [chloroplast] + Orthophosphate [chloroplast] + 4 H+, proton [thylakoidLumen]
   Genes: ATSah_0_CG10170 and ATSah_0_CG10280 and ATSah_0_CG10350 and ATSah_0_CG10730 and ATSah_0_CG11400 and AtCg00130

279. ATPase (ATPase_h_EXP_224), EC 3.6.3.14
   Adenosine 5-diphosphate [chloroplast] + Orthophosphate [chloroplast] + 4 H+, proton [thylakoidLumen] + 0.00481268 prot_G01586 [chloroplast] + 0.0328775 prot_G01682 [chloroplast] + 0.0162728 prot_G01708 [chloroplast] + 0.0320114 prot_G01710 [chloroplast] + 0.00463818 prot_G01715 [chloroplast] + 0.0149979 prot_P56759 [chloroplast] → H2O, water [chloroplast] + Adenosine 5-triphosphate [chloroplast] + 3 H+, proton [chloroplast]
   Genes: ATSah_0_CG10060 and ATSah_0_CG10290 and ATSah_0_CG10350 and ATSah_0_CG10800 and ATSah_0_CG11400 and AtCg00130

280. ATPase (reversible) (ATPase_h_REV_EXP_224), EC 3.6.3.14
   H2O, water [chloroplast] + Adenosine 5-triphosphate [chloroplast] + 3 H+, proton [chloroplast] + 0.00481268 prot_G01586 [chloroplast] + 0.0328775 prot_G01682 [chloroplast] + 0.0162728 prot_G01708 [chloroplast] + 0.0320114 prot_G01710 [chloroplast] + 0.00463818 prot_G01715 [chloroplast] + 0.0149979 prot_P56759 [chloroplast] → Adenosine 5-diphosphate [chloroplast] + Orthophosphate [chloroplast] + 4 H+, proton [thylakoidLumen]
   Genes: ATSah_0_CG10060 and ATSah_0_CG10290 and ATSah_0_CG10350 and ATSah_0_CG10800 and ATSah_0_CG11400 and AtCg00130

281. ATPase (ATPase_h_EXP_225), EC 3.6.3.14
   Adenosine 5-diphosphate [chloroplast] + Orthophosphate [chloroplast] + 4 H+, proton [thylakoidLumen] + 0.032 prot_G01667 [chloroplast] + 0.0328775 prot_G01682 [chloroplast] + 0.00481268 prot_G01697 [chloroplast] + 0.0162728 prot_G01708 [chloroplast] + 0.00463818 prot_G01715 [chloroplast] + 0.0149979 prot_P56759 [chloroplast] → H2O, water [chloroplast] + Adenosine 5-triphosphate [chloroplast] + 3 H+, proton [chloroplast]
   Genes: ATSah_0_CG10060 and ATSah_0_CG10280 and ATSah_0_CG10350 and ATSah_0_CG10810 and ATSah_0_CG11400 and AtCg00130

282. ATPase (reversible) (ATPase_h_REV_EXP_225), EC 3.6.3.14
   H2O, water [chloroplast] + Adenosine 5-triphosphate [chloroplast] + 3 H+, proton [chloroplast] + 0.032 prot_G01667 [chloroplast] + 0.0328775 prot_G01682 [chloroplast] + 0.00481268 prot_G01697 [chloroplast] + 0.0162728 prot_G01708 [chloroplast] + 0.00463818 prot_G01715 [chloroplast] + 0.0149979 prot_P56759 [chloroplast] → Adenosine 5-diphosphate [chloroplast] + Orthophosphate [chloroplast] + 4 H+, proton [thylakoidLumen]
   Genes: ATSah_0_CG10060 and ATSah_0_CG10280 and ATSah_0_CG10350 and ATSah_0_CG10810 and ATSah_0_CG11400 and AtCg00130

283. ATPase (ATPase_h_EXP_226), EC 3.6.3.14
   Adenosine 5-diphosphate [chloroplast] + Orthophosphate [chloroplast] + 4 H+, proton [thylakoidLumen] + 0.0328775 prot_G01660 [chloroplast] + 0.0320114 prot_G01710 [chloroplast] + 0.00463818 prot_G01715 [chloroplast] + 0.00481268 prot_G01720 [chloroplast] + 0.0162728 prot_G01735 [chloroplast] + 0.0149979 prot_P56759 [chloroplast] → H2O, water [chloroplast] + Adenosine 5-triphosphate [chloroplast] + 3 H+, proton [chloroplast]
   Genes: ATSah_0_CG10050 and ATSah_0_CG10290 and ATSah_0_CG10440 and ATSah_0_CG10720 and ATSah_0_CG11400 and AtCg00130

284. ATPase (reversible) (ATPase_h_REV_EXP_226), EC 3.6.3.14
   H2O, water [chloroplast] + Adenosine 5-triphosphate [chloroplast] + 3 H+, proton [chloroplast] + 0.0328775 prot_G01660 [chloroplast] + 0.0320114 prot_G01710 [chloroplast] + 0.00463818 prot_G01715 [chloroplast] + 0.00481268 prot_G01720 [chloroplast] + 0.0162728 prot_G01735 [chloroplast] + 0.0149979 prot_P56759 [chloroplast] → Adenosine 5-diphosphate [chloroplast] + Orthophosphate [chloroplast] + 4 H+, proton [thylakoidLumen]
   Genes: ATSah_0_CG10050 and ATSah_0_CG10290 and ATSah_0_CG10440 and ATSah_0_CG10720 and ATSah_0_CG11400 and AtCg00130

285. ATPase (ATPase_h_EXP_227), EC 3.6.3.14
   Adenosine 5-diphosphate [chloroplast] + Orthophosphate [chloroplast] + 4 H+, proton [thylakoidLumen] + 0.0328775 prot_G01660 [chloroplast] + 0.00481268 prot_G01697 [chloroplast] + 0.00463818 prot_G01715 [chloroplast] + 0.0162728 prot_G01735 [chloroplast] + 0.032 prot_G01736 [chloroplast] + 0.0149979 prot_P56759 [chloroplast] → H2O, water [chloroplast] + Adenosine 5-triphosphate [chloroplast] + 3 H+, proton [chloroplast]
   Genes: ATSah_0_CG10050 and ATSah_0_CG10280 and ATSah_0_CG10440 and ATSah_0_CG10730 and ATSah_0_CG11400 and AtCg00130

286. ATPase (reversible) (ATPase_h_REV_EXP_227), EC 3.6.3.14
   H2O, water [chloroplast] + Adenosine 5-triphosphate [chloroplast] + 3 H+, proton [chloroplast] + 0.0328775 prot_G01660 [chloroplast] + 0.00481268 prot_G01697 [chloroplast] + 0.00463818 prot_G01715 [chloroplast] + 0.0162728 prot_G01735 [chloroplast] + 0.032 prot_G01736 [chloroplast] + 0.0149979 prot_P56759 [chloroplast] → Adenosine 5-diphosphate [chloroplast] + Orthophosphate [chloroplast] + 4 H+, proton [thylakoidLumen]
   Genes: ATSah_0_CG10050 and ATSah_0_CG10280 and ATSah_0_CG10440 and ATSah_0_CG10730 and ATSah_0_CG11400 and AtCg00130

287. ATPase (ATPase_h_EXP_228), EC 3.6.3.14
   Adenosine 5-diphosphate [chloroplast] + Orthophosphate [chloroplast] + 4 H+, proton [thylakoidLumen] + 0.0328775 prot_G01576 [chloroplast] + 0.0162728 prot_G01655 [chloroplast] + 0.00481268 prot_G01697 [chloroplast] + 0.0320114 prot_G01710 [chloroplast] + 0.00463818 prot_G01715 [chloroplast] + 0.0149979 prot_P56759 [chloroplast] → H2O, water [chloroplast] + Adenosine 5-triphosphate [chloroplast] + 3 H+, proton [chloroplast]
   Genes: ATSah_0_CG10280 and ATSah_0_CG10290 and ATSah_0_CG10390 and ATSah_0_CG10520 and ATSah_0_CG11400 and AtCg00130

288. ATPase (reversible) (ATPase_h_REV_EXP_228), EC 3.6.3.14
   H2O, water [chloroplast] + Adenosine 5-triphosphate [chloroplast] + 3 H+, proton [chloroplast] + 0.0328775 prot_G01576 [chloroplast] + 0.0162728 prot_G01655 [chloroplast] + 0.00481268 prot_G01697 [chloroplast] + 0.0320114 prot_G01710 [chloroplast] + 0.00463818 prot_G01715 [chloroplast] + 0.0149979 prot_P56759 [chloroplast] → Adenosine 5-diphosphate [chloroplast] + Orthophosphate [chloroplast] + 4 H+, proton [thylakoidLumen]
   Genes: ATSah_0_CG10280 and ATSah_0_CG10290 and ATSah_0_CG10390 and ATSah_0_CG10520 and ATSah_0_CG11400 and AtCg00130

289. ATPase (ATPase_h_EXP_229), EC 3.6.3.14
   Adenosine 5-diphosphate [chloroplast] + Orthophosphate [chloroplast] + 4 H+, proton [thylakoidLumen] + 0.0328775 prot_G01576 [chloroplast] + 0.0162728 prot_G01708 [chloroplast] + 0.0320114 prot_G01710 [chloroplast] + 0.00463818 prot_G01715 [chloroplast] + 0.00481268 prot_G01720 [chloroplast] + 0.0149979 prot_P56759 [chloroplast] → H2O, water [chloroplast] + Adenosine 5-triphosphate [chloroplast] + 3 H+, proton [chloroplast]
   Genes: ATSah_0_CG10060 and ATSah_0_CG10290 and ATSah_0_CG10390 and ATSah_0_CG10720 and ATSah_0_CG11400 and AtCg00130

290. ATPase (reversible) (ATPase_h_REV_EXP_229), EC 3.6.3.14
   H2O, water [chloroplast] + Adenosine 5-triphosphate [chloroplast] + 3 H+, proton [chloroplast] + 0.0328775 prot_G01576 [chloroplast] + 0.0162728 prot_G01708 [chloroplast] + 0.0320114 prot_G01710 [chloroplast] + 0.00463818 prot_G01715 [chloroplast] + 0.00481268 prot_G01720 [chloroplast] + 0.0149979 prot_P56759 [chloroplast] → Adenosine 5-diphosphate [chloroplast] + Orthophosphate [chloroplast] + 4 H+, proton [thylakoidLumen]
   Genes: ATSah_0_CG10060 and ATSah_0_CG10290 and ATSah_0_CG10390 and ATSah_0_CG10720 and ATSah_0_CG11400 and AtCg00130

291. ATPase (ATPase_h_EXP_23), EC 3.6.3.14
   Adenosine 5-diphosphate [chloroplast] + Orthophosphate [chloroplast] + 4 H+, proton [thylakoidLumen] + 0.0328775 prot_G01636 [chloroplast] + 0.00463818 prot_G01715 [chloroplast] + 0.00481268 prot_G01720 [chloroplast] + 0.0162728 prot_G01735 [chloroplast] + 0.032 prot_G01736 [chloroplast] + 0.0149979 prot_P56759 [chloroplast] → H2O, water [chloroplast] + Adenosine 5-triphosphate [chloroplast] + 3 H+, proton [chloroplast]
   Genes: ATSah_0_CG10440 and ATSah_0_CG10720 and ATSah_0_CG10730 and ATSah_0_CG11400 and ATSah_0_CG11410 and AtCg00130

292. ATPase (reversible) (ATPase_h_REV_EXP_23), EC 3.6.3.14
   H2O, water [chloroplast] + Adenosine 5-triphosphate [chloroplast] + 3 H+, proton [chloroplast] + 0.0328775 prot_G01636 [chloroplast] + 0.00463818 prot_G01715 [chloroplast] + 0.00481268 prot_G01720 [chloroplast] + 0.0162728 prot_G01735 [chloroplast] + 0.032 prot_G01736 [chloroplast] + 0.0149979 prot_P56759 [chloroplast] → Adenosine 5-diphosphate [chloroplast] + Orthophosphate [chloroplast] + 4 H+, proton [thylakoidLumen]
   Genes: ATSah_0_CG10440 and ATSah_0_CG10720 and ATSah_0_CG10730 and ATSah_0_CG11400 and ATSah_0_CG11410 and AtCg00130

293. ATPase (ATPase_h_EXP_230), EC 3.6.3.14
   Adenosine 5-diphosphate [chloroplast] + Orthophosphate [chloroplast] + 4 H+, proton [thylakoidLumen] + 0.0328775 prot_G01576 [chloroplast] + 0.00481268 prot_G01697 [chloroplast] + 0.0162728 prot_G01708 [chloroplast] + 0.00463818 prot_G01715 [chloroplast] + 0.032 prot_G01736 [chloroplast] + 0.0149979 prot_P56759 [chloroplast] → H2O, water [chloroplast] + Adenosine 5-triphosphate [chloroplast] + 3 H+, proton [chloroplast]
   Genes: ATSah_0_CG10060 and ATSah_0_CG10280 and ATSah_0_CG10390 and ATSah_0_CG10730 and ATSah_0_CG11400 and AtCg00130

294. ATPase (reversible) (ATPase_h_REV_EXP_230), EC 3.6.3.14
   H2O, water [chloroplast] + Adenosine 5-triphosphate [chloroplast] + 3 H+, proton [chloroplast] + 0.0328775 prot_G01576 [chloroplast] + 0.00481268 prot_G01697 [chloroplast] + 0.0162728 prot_G01708 [chloroplast] + 0.00463818 prot_G01715 [chloroplast] + 0.032 prot_G01736 [chloroplast] + 0.0149979 prot_P56759 [chloroplast] → Adenosine 5-diphosphate [chloroplast] + Orthophosphate [chloroplast] + 4 H+, proton [thylakoidLumen]
   Genes: ATSah_0_CG10060 and ATSah_0_CG10280 and ATSah_0_CG10390 and ATSah_0_CG10730 and ATSah_0_CG11400 and AtCg00130

295. ATPase (ATPase_h_EXP_231), EC 3.6.3.14
   Adenosine 5-diphosphate [chloroplast] + Orthophosphate [chloroplast] + 4 H+, proton [thylakoidLumen] + 0.0328775 prot_G01660 [chloroplast] + 0.0320114 prot_G01710 [chloroplast] + 0.00463818 prot_G01715 [chloroplast] + 0.00481268 prot_G01720 [chloroplast] + 0.0162728 prot_G01727 [chloroplast] + 0.0149979 prot_P56759 [chloroplast] → H2O, water [chloroplast] + Adenosine 5-triphosphate [chloroplast] + 3 H+, proton [chloroplast]
   Genes: ATSah_0_CG10050 and ATSah_0_CG10290 and ATSah_0_CG10400 and ATSah_0_CG10720 and ATSah_0_CG11400 and AtCg00130

296. ATPase (reversible) (ATPase_h_REV_EXP_231), EC 3.6.3.14
   H2O, water [chloroplast] + Adenosine 5-triphosphate [chloroplast] + 3 H+, proton [chloroplast] + 0.0328775 prot_G01660 [chloroplast] + 0.0320114 prot_G01710 [chloroplast] + 0.00463818 prot_G01715 [chloroplast] + 0.00481268 prot_G01720 [chloroplast] + 0.0162728 prot_G01727 [chloroplast] + 0.0149979 prot_P56759 [chloroplast] → Adenosine 5-diphosphate [chloroplast] + Orthophosphate [chloroplast] + 4 H+, proton [thylakoidLumen]
   Genes: ATSah_0_CG10050 and ATSah_0_CG10290 and ATSah_0_CG10400 and ATSah_0_CG10720 and ATSah_0_CG11400 and AtCg00130

297. ATPase (ATPase_h_EXP_232), EC 3.6.3.14
   Adenosine 5-diphosphate [chloroplast] + Orthophosphate [chloroplast] + 4 H+, proton [thylakoidLumen] + 0.0328775 prot_G01660 [chloroplast] + 0.00481268 prot_G01697 [chloroplast] + 0.00463818 prot_G01715 [chloroplast] + 0.0162728 prot_G01727 [chloroplast] + 0.032 prot_G01736 [chloroplast] + 0.0149979 prot_P56759 [chloroplast] → H2O, water [chloroplast] + Adenosine 5-triphosphate [chloroplast] + 3 H+, proton [chloroplast]
   Genes: ATSah_0_CG10050 and ATSah_0_CG10280 and ATSah_0_CG10400 and ATSah_0_CG10730 and ATSah_0_CG11400 and AtCg00130

298. ATPase (reversible) (ATPase_h_REV_EXP_232), EC 3.6.3.14
   H2O, water [chloroplast] + Adenosine 5-triphosphate [chloroplast] + 3 H+, proton [chloroplast] + 0.0328775 prot_G01660 [chloroplast] + 0.00481268 prot_G01697 [chloroplast] + 0.00463818 prot_G01715 [chloroplast] + 0.0162728 prot_G01727 [chloroplast] + 0.032 prot_G01736 [chloroplast] + 0.0149979 prot_P56759 [chloroplast] → Adenosine 5-diphosphate [chloroplast] + Orthophosphate [chloroplast] + 4 H+, proton [thylakoidLumen]
   Genes: ATSah_0_CG10050 and ATSah_0_CG10280 and ATSah_0_CG10400 and ATSah_0_CG10730 and ATSah_0_CG11400 and AtCg00130

299. ATPase (ATPase_h_EXP_233), EC 3.6.3.14
   Adenosine 5-diphosphate [chloroplast] + Orthophosphate [chloroplast] + 4 H+, proton [thylakoidLumen] + 0.0162728 prot_G01655 [chloroplast] + 0.0328775 prot_G01682 [chloroplast] + 0.00481268 prot_G01697 [chloroplast] + 0.0320114 prot_G01710 [chloroplast] + 0.00463818 prot_G01715 [chloroplast] + 0.0149979 prot_P56759 [chloroplast] → H2O, water [chloroplast] + Adenosine 5-triphosphate [chloroplast] + 3 H+, proton [chloroplast]
   Genes: ATSah_0_CG10280 and ATSah_0_CG10290 and ATSah_0_CG10350 and ATSah_0_CG10520 and ATSah_0_CG11400 and AtCg00130

300. ATPase (reversible) (ATPase_h_REV_EXP_233), EC 3.6.3.14
   H2O, water [chloroplast] + Adenosine 5-triphosphate [chloroplast] + 3 H+, proton [chloroplast] + 0.0162728 prot_G01655 [chloroplast] + 0.0328775 prot_G01682 [chloroplast] + 0.00481268 prot_G01697 [chloroplast] + 0.0320114 prot_G01710 [chloroplast] + 0.00463818 prot_G01715 [chloroplast] + 0.0149979 prot_P56759 [chloroplast] → Adenosine 5-diphosphate [chloroplast] + Orthophosphate [chloroplast] + 4 H+, proton [thylakoidLumen]
   Genes: ATSah_0_CG10280 and ATSah_0_CG10290 and ATSah_0_CG10350 and ATSah_0_CG10520 and ATSah_0_CG11400 and AtCg00130

301. ATPase (ATPase_h_EXP_234), EC 3.6.3.14
   Adenosine 5-diphosphate [chloroplast] + Orthophosphate [chloroplast] + 4 H+, proton [thylakoidLumen] + 0.00481268 prot_G01586 [chloroplast] + 0.0162728 prot_G01638 [chloroplast] + 0.0320114 prot_G01710 [chloroplast] + 0.00463818 prot_G01715 [chloroplast] + 0.0328775 prot_G01716 [chloroplast] + 0.0149979 prot_P56759 [chloroplast] → H2O, water [chloroplast] + Adenosine 5-triphosphate [chloroplast] + 3 H+, proton [chloroplast]
   Genes: ATSah_0_CG10160 and ATSah_0_CG10170 and ATSah_0_CG10290 and ATSah_0_CG10800 and ATSah_0_CG11400 and AtCg00130

302. ATPase (reversible) (ATPase_h_REV_EXP_234), EC 3.6.3.14
   H2O, water [chloroplast] + Adenosine 5-triphosphate [chloroplast] + 3 H+, proton [chloroplast] + 0.00481268 prot_G01586 [chloroplast] + 0.0162728 prot_G01638 [chloroplast] + 0.0320114 prot_G01710 [chloroplast] + 0.00463818 prot_G01715 [chloroplast] + 0.0328775 prot_G01716 [chloroplast] + 0.0149979 prot_P56759 [chloroplast] → Adenosine 5-diphosphate [chloroplast] + Orthophosphate [chloroplast] + 4 H+, proton [thylakoidLumen]
   Genes: ATSah_0_CG10160 and ATSah_0_CG10170 and ATSah_0_CG10290 and ATSah_0_CG10800 and ATSah_0_CG11400 and AtCg00130

303. ATPase (ATPase_h_EXP_235), EC 3.6.3.14
   Adenosine 5-diphosphate [chloroplast] + Orthophosphate [chloroplast] + 4 H+, proton [thylakoidLumen] + 0.0162728 prot_G01638 [chloroplast] + 0.032 prot_G01667 [chloroplast] + 0.00481268 prot_G01697 [chloroplast] + 0.00463818 prot_G01715 [chloroplast] + 0.0328775 prot_G01716 [chloroplast] + 0.0149979 prot_P56759 [chloroplast] → H2O, water [chloroplast] + Adenosine 5-triphosphate [chloroplast] + 3 H+, proton [chloroplast]
   Genes: ATSah_0_CG10160 and ATSah_0_CG10170 and ATSah_0_CG10280 and ATSah_0_CG10810 and ATSah_0_CG11400 and AtCg00130

304. ATPase (reversible) (ATPase_h_REV_EXP_235), EC 3.6.3.14
   H2O, water [chloroplast] + Adenosine 5-triphosphate [chloroplast] + 3 H+, proton [chloroplast] + 0.0162728 prot_G01638 [chloroplast] + 0.032 prot_G01667 [chloroplast] + 0.00481268 prot_G01697 [chloroplast] + 0.00463818 prot_G01715 [chloroplast] + 0.0328775 prot_G01716 [chloroplast] + 0.0149979 prot_P56759 [chloroplast] → Adenosine 5-diphosphate [chloroplast] + Orthophosphate [chloroplast] + 4 H+, proton [thylakoidLumen]
   Genes: ATSah_0_CG10160 and ATSah_0_CG10170 and ATSah_0_CG10280 and ATSah_0_CG10810 and ATSah_0_CG11400 and AtCg00130

305. ATPase (ATPase_h_EXP_236), EC 3.6.3.14
   Adenosine 5-diphosphate [chloroplast] + Orthophosphate [chloroplast] + 4 H+, proton [thylakoidLumen] + 0.0328775 prot_G01682 [chloroplast] + 0.0162728 prot_G01708 [chloroplast] + 0.0320114 prot_G01710 [chloroplast] + 0.00463818 prot_G01715 [chloroplast] + 0.00481268 prot_G01720 [chloroplast] + 0.0149979 prot_P56759 [chloroplast] → H2O, water [chloroplast] + Adenosine 5-triphosphate [chloroplast] + 3 H+, proton [chloroplast]
   Genes: ATSah_0_CG10060 and ATSah_0_CG10290 and ATSah_0_CG10350 and ATSah_0_CG10720 and ATSah_0_CG11400 and AtCg00130

306. ATPase (reversible) (ATPase_h_REV_EXP_236), EC 3.6.3.14
   H2O, water [chloroplast] + Adenosine 5-triphosphate [chloroplast] + 3 H+, proton [chloroplast] + 0.0328775 prot_G01682 [chloroplast] + 0.0162728 prot_G01708 [chloroplast] + 0.0320114 prot_G01710 [chloroplast] + 0.00463818 prot_G01715 [chloroplast] + 0.00481268 prot_G01720 [chloroplast] + 0.0149979 prot_P56759 [chloroplast] → Adenosine 5-diphosphate [chloroplast] + Orthophosphate [chloroplast] + 4 H+, proton [thylakoidLumen]
   Genes: ATSah_0_CG10060 and ATSah_0_CG10290 and ATSah_0_CG10350 and ATSah_0_CG10720 and ATSah_0_CG11400 and AtCg00130

307. ATPase (ATPase_h_EXP_237), EC 3.6.3.14
   Adenosine 5-diphosphate [chloroplast] + Orthophosphate [chloroplast] + 4 H+, proton [thylakoidLumen] + 0.0328775 prot_G01682 [chloroplast] + 0.00481268 prot_G01697 [chloroplast] + 0.0162728 prot_G01708 [chloroplast] + 0.00463818 prot_G01715 [chloroplast] + 0.032 prot_G01736 [chloroplast] + 0.0149979 prot_P56759 [chloroplast] → H2O, water [chloroplast] + Adenosine 5-triphosphate [chloroplast] + 3 H+, proton [chloroplast]
   Genes: ATSah_0_CG10060 and ATSah_0_CG10280 and ATSah_0_CG10350 and ATSah_0_CG10730 and ATSah_0_CG11400 and AtCg00130

308. ATPase (reversible) (ATPase_h_REV_EXP_237), EC 3.6.3.14
   H2O, water [chloroplast] + Adenosine 5-triphosphate [chloroplast] + 3 H+, proton [chloroplast] + 0.0328775 prot_G01682 [chloroplast] + 0.00481268 prot_G01697 [chloroplast] + 0.0162728 prot_G01708 [chloroplast] + 0.00463818 prot_G01715 [chloroplast] + 0.032 prot_G01736 [chloroplast] + 0.0149979 prot_P56759 [chloroplast] → Adenosine 5-diphosphate [chloroplast] + Orthophosphate [chloroplast] + 4 H+, proton [thylakoidLumen]
   Genes: ATSah_0_CG10060 and ATSah_0_CG10280 and ATSah_0_CG10350 and ATSah_0_CG10730 and ATSah_0_CG11400 and AtCg00130

309. ATPase (ATPase_h_EXP_238), EC 3.6.3.14
   Adenosine 5-diphosphate [chloroplast] + Orthophosphate [chloroplast] + 4 H+, proton [thylakoidLumen] + 0.0328775 prot_G01576 [chloroplast] + 0.00481268 prot_G01697 [chloroplast] + 0.0320114 prot_G01710 [chloroplast] + 0.00463818 prot_G01715 [chloroplast] + 0.0162728 prot_G01735 [chloroplast] + 0.0149979 prot_P56759 [chloroplast] → H2O, water [chloroplast] + Adenosine 5-triphosphate [chloroplast] + 3 H+, proton [chloroplast]
   Genes: ATSah_0_CG10280 and ATSah_0_CG10290 and ATSah_0_CG10390 and ATSah_0_CG10440 and ATSah_0_CG11400 and AtCg00130

310. ATPase (reversible) (ATPase_h_REV_EXP_238), EC 3.6.3.14
   H2O, water [chloroplast] + Adenosine 5-triphosphate [chloroplast] + 3 H+, proton [chloroplast] + 0.0328775 prot_G01576 [chloroplast] + 0.00481268 prot_G01697 [chloroplast] + 0.0320114 prot_G01710 [chloroplast] + 0.00463818 prot_G01715 [chloroplast] + 0.0162728 prot_G01735 [chloroplast] + 0.0149979 prot_P56759 [chloroplast] → Adenosine 5-diphosphate [chloroplast] + Orthophosphate [chloroplast] + 4 H+, proton [thylakoidLumen]
   Genes: ATSah_0_CG10280 and ATSah_0_CG10290 and ATSah_0_CG10390 and ATSah_0_CG10440 and ATSah_0_CG11400 and AtCg00130

311. ATPase (ATPase_h_EXP_239), EC 3.6.3.14
   Adenosine 5-diphosphate [chloroplast] + Orthophosphate [chloroplast] + 4 H+, proton [thylakoidLumen] + 0.0328775 prot_G01576 [chloroplast] + 0.00481268 prot_G01697 [chloroplast] + 0.0320114 prot_G01710 [chloroplast] + 0.00463818 prot_G01715 [chloroplast] + 0.0162728 prot_G01727 [chloroplast] + 0.0149979 prot_P56759 [chloroplast] → H2O, water [chloroplast] + Adenosine 5-triphosphate [chloroplast] + 3 H+, proton [chloroplast]
   Genes: ATSah_0_CG10280 and ATSah_0_CG10290 and ATSah_0_CG10390 and ATSah_0_CG10400 and ATSah_0_CG11400 and AtCg00130

312. ATPase (reversible) (ATPase_h_REV_EXP_239), EC 3.6.3.14
   H2O, water [chloroplast] + Adenosine 5-triphosphate [chloroplast] + 3 H+, proton [chloroplast] + 0.0328775 prot_G01576 [chloroplast] + 0.00481268 prot_G01697 [chloroplast] + 0.0320114 prot_G01710 [chloroplast] + 0.00463818 prot_G01715 [chloroplast] + 0.0162728 prot_G01727 [chloroplast] + 0.0149979 prot_P56759 [chloroplast] → Adenosine 5-diphosphate [chloroplast] + Orthophosphate [chloroplast] + 4 H+, proton [thylakoidLumen]
   Genes: ATSah_0_CG10280 and ATSah_0_CG10290 and ATSah_0_CG10390 and ATSah_0_CG10400 and ATSah_0_CG11400 and AtCg00130

313. ATPase (ATPase_h_EXP_24), EC 3.6.3.14
   Adenosine 5-diphosphate [chloroplast] + Orthophosphate [chloroplast] + 4 H+, proton [thylakoidLumen] + 0.0162728 prot_G01585 [chloroplast] + 0.00481268 prot_G01586 [chloroplast] + 0.0328775 prot_G01682 [chloroplast] + 0.00463818 prot_G01715 [chloroplast] + 0.032 prot_G01736 [chloroplast] + 0.0149979 prot_P56759 [chloroplast] → H2O, water [chloroplast] + Adenosine 5-triphosphate [chloroplast] + 3 H+, proton [chloroplast]
   Genes: ATSah_0_CG10350 and ATSah_0_CG10730 and ATSah_0_CG10800 and ATSah_0_CG11390 and ATSah_0_CG11400 and AtCg00130

314. ATPase (reversible) (ATPase_h_REV_EXP_24), EC 3.6.3.14
   H2O, water [chloroplast] + Adenosine 5-triphosphate [chloroplast] + 3 H+, proton [chloroplast] + 0.0162728 prot_G01585 [chloroplast] + 0.00481268 prot_G01586 [chloroplast] + 0.0328775 prot_G01682 [chloroplast] + 0.00463818 prot_G01715 [chloroplast] + 0.032 prot_G01736 [chloroplast] + 0.0149979 prot_P56759 [chloroplast] → Adenosine 5-diphosphate [chloroplast] + Orthophosphate [chloroplast] + 4 H+, proton [thylakoidLumen]
   Genes: ATSah_0_CG10350 and ATSah_0_CG10730 and ATSah_0_CG10800 and ATSah_0_CG11390 and ATSah_0_CG11400 and AtCg00130

315. ATPase (ATPase_h_EXP_240), EC 3.6.3.14
   Adenosine 5-diphosphate [chloroplast] + Orthophosphate [chloroplast] + 4 H+, proton [thylakoidLumen] + 0.0328775 prot_G01682 [chloroplast] + 0.00481268 prot_G01697 [chloroplast] + 0.0320114 prot_G01710 [chloroplast] + 0.00463818 prot_G01715 [chloroplast] + 0.0162728 prot_G01735 [chloroplast] + 0.0149979 prot_P56759 [chloroplast] → H2O, water [chloroplast] + Adenosine 5-triphosphate [chloroplast] + 3 H+, proton [chloroplast]
   Genes: ATSah_0_CG10280 and ATSah_0_CG10290 and ATSah_0_CG10350 and ATSah_0_CG10440 and ATSah_0_CG11400 and AtCg00130